# Metabolic pathways - Arachis hypogaea (peanut) (part 9 of 14)
KEGG pathway ahf01100
Organism: Arachis hypogaea (peanut) (Eukaryotes > Plants > Eudicots > Pea family)
Derived from the reference map by orthology, which does not show that the pathway is active here.

[Further reactions]
  L-erythro-4-Hydroxyglutamate <=> L-1-Pyrroline-3-hydroxy-5-carboxylate. L-1-Pyrroline-3-hydroxy-5-carboxylate + NAD+ + 2 H2O <=> L-erythro-4-Hydroxyglutamate + NADH + H+ (R04444, EC 1.2.1.88). Catalysed by 1-pyrroline-5-carboxylate dehydrogenase: 112710495, 112722463.
  L-erythro-4-Hydroxyglutamate <=> L-1-Pyrroline-3-hydroxy-5-carboxylate. L-1-Pyrroline-3-hydroxy-5-carboxylate + NADP+ + 2 H2O <=> L-erythro-4-Hydroxyglutamate + NADPH + H+ (R04445, EC 1.2.1.88). Catalysed by 1-pyrroline-5-carboxylate dehydrogenase: 112710495, 112722463.
  L-erythro-4-Hydroxyglutamate <=> L-4-Hydroxyglutamate semialdehyde. L-erythro-4-Hydroxyglutamate + NADH + H+ <=> L-4-Hydroxyglutamate semialdehyde + NAD+ + H2O (R05051, EC 1.2.1.88). Catalysed by 1-pyrroline-5-carboxylate dehydrogenase: 112710495, 112722463.
  L-Serine + Glyoxylate <=> Glycine + Hydroxypyruvate. L-Serine + Pyruvate <=> Hydroxypyruvate + L-Alanine (R00585, EC 2.6.1.51). Catalysed by alanine-glyoxylate transaminase / serine-glyoxylate transaminase / serine-pyruvate transaminase: 112702092, 112765513.
  Pyridoxine <=> Pyridoxine phosphate. ATP + Pyridoxine <=> ADP + Pyridoxine phosphate (R01909, EC 2.7.1.35). Catalysed by pyridoxine kinase: 112696760, 112710727, 112754601, 112791610.
  Pyridoxine <=> Pyridoxine phosphate. Pyridoxine + Orthophosphate <=> Pyridoxine phosphate + H2O (R01911, EC 3.1.3.74). Catalysed by pyridoxal phosphate phosphatase PHOSPHO2: 112705767, 112710085, 112710087, 112772878, 112776098, 112776456.
  Glycine <=> L-Threonine. L-Threonine <=> Glycine + Acetaldehyde (R00751, EC 4.1.2.48). Catalysed by threonine aldolase: 112695384, 112710937, 112758337, 112776658.
  Hydrogen cyanide + L-Cysteine <=> 3-Cyano-L-alanine. L-Cysteine + Hydrogen cyanide <=> Hydrogen sulfide + 3-Cyano-L-alanine (R03524, EC 4.4.1.9). Catalysed by L-3-cyanoalanine synthase/ cysteine synthase: 112726280, 112730543, 112744150, 112797478.
  3-Cyano-L-alanine <=> L-Aspartate. 3-Cyano-L-alanine + 2 H2O <=> L-Aspartate + Ammonia (R00486, EC 3.5.5.4). Catalysed by beta-cyano-L-alanine hydratase/nitrilase: 112737863, 112789992.
  Acetate <=> Acetyl adenylate. ATP + Acetate <=> Diphosphate + Acetyl adenylate (R00316, EC 6.2.1.1). Catalysed by acetyl-CoA synthetase: 112697041, 112754928; acetate/butyrate---CoA ligase: 112703390, 112723147.
  Acetyl adenylate <=> Acetyl-CoA. Acetyl adenylate + CoA <=> AMP + Acetyl-CoA (R00236, EC 6.2.1.1). Catalysed by acetyl-CoA synthetase: 112697041, 112754928; acetate/butyrate---CoA ligase: 112703390, 112723147.
  Acetaldehyde <=> Acetate. Acetaldehyde + NAD+ + H2O <=> Acetate + NADH + H+ (R00710, EC 1.2.1.3). Catalysed by aldehyde dehydrogenase (NAD+): 112695582, 112703272, 112705758, 112706053, 112706654, 112707970, 112717712, 112720319, 112722365, 112723166, 112733037, 112733931, 112736727, 112741653, 112748899, 112750770, 112764215, 112765057, 112770600, 112773076, 112773183, 112788835, 112789616, 112791071, 112791810, 112796333, 112802492; aldehyde dehydrogenase family 7 member A1: 112738351, 112790524.
  (R)-Lactate <=> Methylglyoxal. (R)-Lactate <=> Methylglyoxal + H2O (R09796, EC 4.2.1.130). Catalysed by D-lactate dehydratase: 112721297, 112733795, 112767026, 112791698.
  Pyruvate <=> (R)-Lactate. (R)-Lactate + 2 Ferricytochrome c <=> Pyruvate + 2 Ferrocytochrome c + 2 H+ (R00197, EC 1.1.2.4). Catalysed by D-lactate dehydrogenase (cytochrome): 112695917, 112755950.
  Acetyl phosphate <=> Acetate. Acetyl phosphate + H2O <=> Acetate + Orthophosphate (R00317, EC 3.6.1.7). Catalysed by acylphosphatase: 112728953, 112760250.
  Pyruvate <=> Acetyl-CoA. Pyruvate + CoA + NAD+ <=> Acetyl-CoA + CO2 + NADH + H+ (R00209, EC 1.2.1.104). Catalysed by pyruvate dehydrogenase E1 component subunit alpha: 112695259, 112726596, 112733985, 112734444, 112750108, 112758560, 112791853, 112801018; pyruvate dehydrogenase E1 component subunit beta: 112710629, 112714326, 112734764, 112744078, 112776472, 112783023, 112792528, 112797447; dihydrolipoyl dehydrogenase: 112703358, 112723153, 112723227, 112723240; pyruvate dehydrogenase E2 component (dihydrolipoyllysine-residue acetyltransferase): 112710461, 112711538, 112712103, 112712551, 112775659, 112775662, 112775881, 112780004.
  Pyruvate <=> (S)-Lactate. (S)-Lactate + NAD+ <=> Pyruvate + NADH + H+ (R00703, EC 1.1.1.27). Catalysed by L-lactate dehydrogenase: 112720825, 112749602, 112801526, 112802888.
  Pyruvate <=> L-Cysteine. L-Cysteine + H2O <=> Hydrogen sulfide + Pyruvate + Ammonia (R00782, EC 4.4.1.13, 4.4.1.28). Catalysed by cysteine-S-conjugate beta-lyase: 112695955, 112756653; L-cysteine desulfhydrase: 112695619, 112710614, 112710680, 112757987, 112775364, 112775746.
  L-Cystine <=> Thiocysteine. L-Cystine + H2O <=> Pyruvate + Ammonia + Thiocysteine (R02408, EC 4.4.1.13). Catalysed by cysteine-S-conjugate beta-lyase: 112695955, 112756653.
  L-Cysteate <=> 3-Sulfopyruvate. L-Cysteate + 2-Oxoglutarate <=> 3-Sulfopyruvate + L-Glutamate (R02433, EC 2.6.1.1). Catalysed by aspartate aminotransferase, chloroplastic: 112697536, 112755759; aspartate aminotransferase, cytoplasmic: 112716157, 112783205; aspartate aminotransferase, mitochondrial: 112737780, 112789911, 112789912.
  Pyruvate <=> Mercaptopyruvate. Mercaptopyruvate + Thioredoxin <=> Hydrogen sulfide + Pyruvate + Thioredoxin disulfide (R03105, EC 2.8.1.2). Catalysed by thiosulfate/3-mercaptopyruvate sulfurtransferase: 112703388, 112771170.
  D-Cysteine <=> Pyruvate. D-Cysteine + H2O <=> Hydrogen sulfide + Ammonia + Pyruvate (R01874, EC 4.4.1.15). Catalysed by D-cysteine desulfhydrase: 112715109, 112727441, 112743949, 112784032.
  3-Sulfinylpyruvate <=> 3-Sulfino-L-alanine. 3-Sulfino-L-alanine + 2-Oxoglutarate <=> 3-Sulfinylpyruvate + L-Glutamate (R02619, EC 2.6.1.1). Catalysed by aspartate aminotransferase, chloroplastic: 112697536, 112755759; aspartate aminotransferase, cytoplasmic: 112716157, 112783205; aspartate aminotransferase, mitochondrial: 112737780, 112789911, 112789912.
  L-Cysteine + [Enzyme]-cysteine <=> [Enzyme]-S-sulfanylcysteine. [Enzyme]-cysteine + L-Cysteine <=> [Enzyme]-S-sulfanylcysteine + L-Alanine (R07460, EC 2.8.1.7). Catalysed by cysteine desulfurase: 112748116, 112800452.
  3-Sulfino-L-alanine <=> Hypotaurine. 3-Sulfino-L-alanine <=> Hypotaurine + CO2 (R02466, EC 4.1.1.15). Catalysed by glutamate decarboxylase: 112702564, 112733757, 112740965, 112750846, 112767335, 112791675, 112795681, 112802416.
  Taurine <=> L-Cysteate. L-Cysteate <=> Taurine + CO2 (R01682, EC 4.1.1.15). Catalysed by glutamate decarboxylase: 112702564, 112733757, 112740965, 112750846, 112767335, 112791675, 112795681, 112802416.
  Hypotaurine <=> Taurine. Hypotaurine + NADPH + H+ + Oxygen <=> Taurine + NADP+ + H2O (R12959, EC 1.8.1.-). Catalysed by dimethylaniline monooxygenase (N-oxide forming) / hypotaurine monooxygenase: 112695901, 112696311, 112732317, 112738379, 112740754, 112755859, 112755967, 112790567, 112790599, 112805945.
  Mercaptopyruvate <=> L-Cysteine. L-Cysteine + 2-Oxoglutarate <=> Mercaptopyruvate + Glutamate (R00896, EC 2.6.1.1). Catalysed by aspartate aminotransferase, chloroplastic: 112697536, 112755759; aspartate aminotransferase, cytoplasmic: 112716157, 112783205; aspartate aminotransferase, mitochondrial: 112737780, 112789911, 112789912.
  Phosphoenolpyruvate <=> Pyruvate. Nucleoside triphosphate + Pyruvate <=> NDP + Phosphoenolpyruvate (R02320, EC 2.7.1.40). Catalysed by pyruvate kinase: 112696606, 112711157, 112711539, 112711585, 112727515, 112728884, 112729011, 112741923, 112747988, 112749929, 112751461, 112751883, 112754338, 112758846, 112759042, 112761457, 112775412, 112776029, 112777374, 112789640, 112796637, 112800416, 112801207, 112801888, 112802947, 140177242.
  Oxaloacetate <=> L-Aspartate. L-Aspartate + H2O + Oxygen <=> Oxaloacetate + Ammonia + Hydrogen peroxide (R00357, EC 1.4.3.16). Catalysed by L-aspartate oxidase: 112750810, 112802456.
  Glyoxylate <=> Glycolate. Glycolate + NAD+ <=> Glyoxylate + NADH + H+ (R00717, EC 1.1.1.29). Catalysed by glycerate dehydrogenase: 112712194, 112777569.
  2-Oxoglutarate <=> Succinyl-CoA. 2-Oxoglutarate + CoA + NAD+ <=> Succinyl-CoA + CO2 + NADH + H+ (R08549, EC 1.2.1.105). Catalysed by 2-oxoglutarate dehydrogenase E1 component: 112712294, 112744858, 112744859, 112776349, 112798147, 112798148; dihydrolipoyl dehydrogenase: 112703358, 112723153, 112723227, 112723240; 2-oxoglutarate dehydrogenase E2 component (dihydrolipoamide succinyltransferase): 112701941, 112720976, 112741227, 112751820, 112764089, 112795926.
  trans,trans-Farnesyl diphosphate <=> Squalene. 2 trans,trans-Farnesyl diphosphate + NADPH + H+ <=> Squalene + 2 Diphosphate + NADP+ (R06223, EC 2.5.1.21). Catalysed by farnesyl-diphosphate farnesyltransferase: 112703107, 112736932, 112765062, 112789149.
  trans,trans-Farnesyl diphosphate <=> Nerolidol. trans,trans-Farnesyl diphosphate + H2O <=> Nerolidol + Diphosphate (R08374, EC 4.2.3.48). Catalysed by (3S,6E)-nerolidol synthase: 112714726, 112728647, 112784898, 112791359.
  Lanosterol <=> 4,4-Dimethyl-5alpha-cholesta-8,14,24-trien-3beta-ol. Lanosterol + 6 Reduced ferredoxin + 6 H+ + 3 Oxygen <=> 4,4-Dimethyl-5alpha-cholesta-8,14,24-trien-3beta-ol + Formate + 6 Oxidized ferredoxin + 4 H2O (R12323, EC 1.14.15.36). Catalysed by sterol 14alpha-demethylase: 112726731, 112735507.
  Zymosterol <=> 5alpha-Cholesta-7,24-dien-3beta-ol (R04804, EC 5.3.3.5). Catalysed by cholestenol Delta-isomerase: 112716530, 112782579.
  Desmosterol <=> Cholesterol. Cholesterol + NADP+ <=> Desmosterol + H+ + NADPH (R01457, EC 1.3.1.72). Catalysed by Delta24-sterol reductase: 112737069, 112789026.
  7-Dehydrodesmosterol <=> 7-Dehydrocholesterol. 7-Dehydrodesmosterol + NADPH + H+ <=> 7-Dehydrocholesterol + NADP+ (R07507, EC 1.3.1.72). Catalysed by Delta24-sterol reductase: 112737069, 112789026.
  Lathosterol <=> 5alpha-Cholesta-7,24-dien-3beta-ol. Lathosterol + NADP+ <=> 5alpha-Cholesta-7,24-dien-3beta-ol + NADPH + H+ (R05703, EC 1.3.1.72). Catalysed by Delta24-sterol reductase: 112737069, 112789026.
  2-Methylpropanoyl-CoA <=> 2-Methylprop-2-enoyl-CoA. 2-Methylpropanoyl-CoA + Acceptor <=> 2-Methylprop-2-enoyl-CoA + Reduced acceptor (R02661, EC 1.3.8.7). Catalysed by acyl-CoA dehydrogenase: 112741713, 112796402.
  2-Methylprop-2-enoyl-CoA <=> (S)-3-Hydroxyisobutyryl-CoA. 2-Methylprop-2-enoyl-CoA + H2O <=> (S)-3-Hydroxyisobutyryl-CoA (R04224, EC 4.2.1.17). Catalysed by enoyl-CoA hydratase: 112703210, 112723176.
  (S)-3-Hydroxyisobutyryl-CoA <=> (S)-3-Hydroxyisobutyrate. (S)-3-Hydroxyisobutyryl-CoA + H2O <=> CoA + (S)-3-Hydroxyisobutyrate (R05064, EC 3.1.2.4). Catalysed by 3-hydroxyisobutyryl-CoA hydrolase: 112697562, 112710279, 112714984, 112726742, 112735600, 112738132, 112749373, 112749374, 112749375, 112751631, 112751632, 112755794, 112767277, 112776490, 112784407, 112790270, 112799735, 112799736, 112801742, 112803656, 112803657.
  (S)-3-Hydroxyisobutyrate <=> (S)-Methylmalonate semialdehyde. (S)-3-Hydroxyisobutyrate + NAD+ <=> (S)-Methylmalonate semialdehyde + NADH + H+ (R05066, EC 1.1.1.31). Catalysed by 3-hydroxyisobutyrate dehydrogenase: 112734304, 112738031, 112790182, 112792132; 3-hydroxyisobutyrate/3-hydroxypropionate dehydrogenase: 112741474, 112796184.
  (S)-Methylmalonate semialdehyde <=> Propanoyl-CoA. (S)-Methylmalonate semialdehyde + CoA + NAD+ <=> Propanoyl-CoA + CO2 + NADH + H+ (R00935, EC 1.2.1.27). Catalysed by malonate-semialdehyde dehydrogenase (acetylating) / methylmalonate-semialdehyde dehydrogenase: 112733384, 112733823, 112791317.
  (S)-Methylmalonate semialdehyde <=> Methylmalonate. (S)-Methylmalonate semialdehyde + NAD+ + H2O <=> Methylmalonate + NADH + H+ (R03869, EC 1.2.1.3). Catalysed by aldehyde dehydrogenase (NAD+): 112695582, 112703272, 112705758, 112706053, 112706654, 112707970, 112717712, 112720319, 112722365, 112723166, 112733037, 112733931, 112736727, 112741653, 112748899, 112750770, 112764215, 112765057, 112770600, 112773076, 112773183, 112788835, 112789616, 112791071, 112791810, 112796333, 112802492; aldehyde dehydrogenase family 7 member A1: 112738351, 112790524.
  2-Methylpropanoyl-CoA <=> [Dihydrolipoyllysine-residue (2-methylpropanoyl)transferase] S-(2-methylpropanoyl)dihydrolipoyllysine. 2-Methylpropanoyl-CoA + Enzyme N6-(dihydrolipoyl)lysine <=> CoA + [Dihydrolipoyllysine-residue (2-methylpropanoyl)transferase] S-(2-methylpropanoyl)dihydrolipoyllysine (R02662, EC 2.3.1.168). Catalysed by 2-oxoisovalerate dehydrogenase E2 component (dihydrolipoyl transacylase): 112703707, 112723101.
  (9Z,12Z,15Z)-Octadecatrienoic acid <=> Phosphatidylcholine. Phosphatidylcholine + H2O <=> 1-Acyl-sn-glycero-3-phosphocholine + (9Z,12Z,15Z)-Octadecatrienoic acid (R07859, EC 3.1.1.4). Catalysed by secretory phospholipase A2: 112751350, 112802015; TAG lipase / steryl ester hydrolase / phospholipase A2 / LPA acyltransferase: 112695970, 112727567, 112744681, 112755940.
  Phosphatidylcholine <=> Phosphatidate. Phosphatidylcholine + H2O <=> Phosphatidate + Choline (R01310, EC 3.1.4.4). Catalysed by phospholipase D1/2: 112703612, 112703759, 112705675, 112706500, 112707457, 112707889, 112707891, 112710095, 112710770, 112719630, 112719631, 112719633, 112719634, 112723115, 112728379, 112728943, 112731709, 112734294, 112741038, 112741709, 112743980, 112747689, 112749549, 112766895, 112769389, 112770677, 112772504, 112773014, 112773174, 112776219, 112777551, 112779783, 112782805, 112792124, 112795731, 112796398, 112796737, 112796744, 112796770, 112797344, 112800297, 112800842, 112803877; phospholipase D3/4: 112715990, 112786727.
  (9Z,12Z,15Z)-Octadecatrienoic acid <=> Phosphatidylcholine. Phosphatidylcholine + H2O <=> 2-Acyl-sn-glycero-3-phosphocholine + (9Z,12Z,15Z)-Octadecatrienoic acid (R07860, EC 3.1.1.32). Catalysed by phospholipase A1: 112712883, 112740664, 112743287, 112743288, 112776983, 112794457, 112795337, 112795338; phospholipase A1: 112741960, 112744291, 112796676, 112797598.
  Phenylpyruvate <=> 2-Hydroxyphenylacetate. Phenylpyruvate + Oxygen <=> 2-Hydroxyphenylacetate + CO2 (R01372, EC 1.13.11.27). Catalysed by 4-hydroxyphenylpyruvate dioxygenase: 112702058, 112764180.
  Phenylpyruvate <=> 2-Hydroxy-3-phenylpropenoate (R01378, EC 5.3.2.1). Catalysed by phenylpyruvate tautomerase: 112697506, 112723605, 112728074, 112728076, 112743735, 112751104, 112751116, 112797105.
  2-Phenylacetamide <=> Phenylacetic acid. 2-Phenylacetamide + H2O <=> Phenylacetic acid + Ammonia (R02540, EC 3.5.1.4). Catalysed by amidase: 112710862, 112732702, 112736277, 112736278, 112737047, 112737052, 112737328, 112737329, 112789054, 112789056, 112789407, 112792615.
  3-Fumarylpyruvate <=> Fumarate + Pyruvate. 3-Fumarylpyruvate + H2O <=> Fumarate + Pyruvate (R01085, EC 3.7.1.5). Catalysed by acylpyruvate hydrolase: 112703727, 112723104.
  L-Phenylalanine <=> Phenethylamine. L-Phenylalanine <=> Phenethylamine + CO2 (R00699, EC 4.1.1.28). Catalysed by aromatic-L-amino-acid/L-tryptophan decarboxylase: 112695153, 112726397, 112733223, 112737957, 112742213, 112758797, 112770115, 112778706.
  L-Tyrosine + 3,4-Dihydroxy-L-phenylalanine <=> Dopaquinone. 3,4-Dihydroxy-L-phenylalanine + L-Tyrosine + Oxygen <=> Dopaquinone + 3,4-Dihydroxy-L-phenylalanine + H2O (R02078, EC 1.10.3.1). Catalysed by polyphenol oxidase: 112714626, 112714627, 112733444, 112733447, 112734026, 112744320, 112744321, 112783291, 112784584, 112791431, 112791435, 112791885, 112797621, 112797622.
  3-(4-Hydroxyphenyl)pyruvate <=> 2-Hydroxy-3-(4-hydroxyphenyl)propenoate (R03342, EC 5.3.2.1). Catalysed by phenylpyruvate tautomerase: 112697506, 112723605, 112728074, 112728076, 112743735, 112751104, 112751116, 112797105.
  Mandelonitrile <=> Hydrogen cyanide. Mandelonitrile <=> Hydrogen cyanide + Benzaldehyde (R01767, EC 4.1.2.10). Catalysed by (R)-mandelonitrile lyase: 112740806, 112795530.
  Mandelonitrile <=> Prunasin. Prunasin + H2O <=> Mandelonitrile + D-Glucose (R02558, EC 3.2.1.21). Catalysed by beta-glucosidase: 112704082, 112704083, 112706618, 112706619, 112707544, 112707730, 112707731, 112716657, 112717990, 112728010, 112728011, 112728013, 112734146, 112736766, 112737841, 112743665, 112744392, 112749315, 112750401, 112750415, 112750419, 112751531, 112751533, 112751534, 112766352, 112766831, 112770945, 112771191, 112771239, 112771240, 112772452, 112772453, 112772668, 112772862, 112783111, 112783112, 112788861, 112788862, 112788864, 112789968, 112797052, 112797682, 112801832, 112801834, 112801838, 112801839, 112801842; beta-glucosidase: 112696961, 112702200, 112702870, 112716851, 112716852, 112716853, 112720028, 112741458, 112754842, 112765003, 112765206, 112783185, 112783186, 112783188, 112791998, 112796161, 140172914; beta-glucosidase: 112705587, 112705630, 112722942, 112722947, 112741191, 112741192, 112751027, 112795888, 112795890, 112802300.
  Prunasin <=> Amygdalin. Prunasin + D-Glucose <=> Amygdalin + H2O (R02985, EC 3.2.1.21). Catalysed by beta-glucosidase: 112704082, 112704083, 112706618, 112706619, 112707544, 112707730, 112707731, 112716657, 112717990, 112728010, 112728011, 112728013, 112734146, 112736766, 112737841, 112743665, 112744392, 112749315, 112750401, 112750415, 112750419, 112751531, 112751533, 112751534, 112766352, 112766831, 112770945, 112771191, 112771239, 112771240, 112772452, 112772453, 112772668, 112772862, 112783111, 112783112, 112788861, 112788862, 112788864, 112789968, 112797052, 112797682, 112801832, 112801834, 112801838, 112801839, 112801842; beta-glucosidase: 112696961, 112702200, 112702870, 112716851, 112716852, 112716853, 112720028, 112741458, 112754842, 112765003, 112765206, 112783185, 112783186, 112783188, 112791998, 112796161, 140172914; beta-glucosidase: 112705587, 112705630, 112722942, 112722947, 112741191, 112741192, 112751027, 112795888, 112795890, 112802300.
  Caffeate <=> Caffeoyl-CoA. ATP + Caffeate + CoA <=> AMP + Diphosphate + Caffeoyl-CoA (R01943, EC 6.2.1.12). Catalysed by 4-coumarate--CoA ligase: 112698272, 112698284, 112706825, 112708172, 112716768, 112720134, 112723541, 112723543, 112736452, 112737229, 112737230, 112737232, 112740804, 112747479, 112749801, 112771440, 112771695, 112783076, 112785525, 112791069, 112795528, 112800084, 112801342.
  Caffeoyl-CoA <=> Eriodictyol chalcone. Caffeoyl-CoA + 3 Malonyl-CoA <=> Eriodictyol chalcone + 4 CoA + 3 CO2 (R07988, EC 2.3.1.74). Catalysed by chalcone synthase: 112720208, 112737218, 112740947, 112740948, 112741542, 112741543, 112741544, 112741550, 112741555, 112741556, 112741558, 112741559, 112741560, 112741561, 112741570, 112741573, 112741574, 112741575, 112741579, 112741580, 112741581, 112741585, 112741586, 112741587, 112741589, 112741590, 112741591, 112741592, 112741594, 112749796, 112749797, 112754970, 112755722, 112755723, 112789292, 112790504, 112794638, 112794644, 112795670, 112796250, 112796251, 112796253, 112796254, 112796255, 112796256, 112796257, 112796258, 112796259, 112796261, 112796262, 112796265, 112796266, 112796268, 112796272, 112796273, 112796274, 112796275, 112796277, 112796278, 112801347, 112801348, 140172903.
  Eriodictyol <=> Taxifolin. Eriodictyol + 2-Oxoglutarate + Oxygen <=> Taxifolin + Succinate + CO2 (R03640, EC 1.14.11.9). Catalysed by naringenin 3-dioxygenase: 112719684, 112796379.
  Taxifolin <=> Quercetin. Taxifolin + 2-Oxoglutarate + Oxygen <=> Quercetin + Succinate + CO2 + H2O (R02160, EC 1.14.20.6). Catalysed by flavonol synthase: 112702733, 112712950, 112766372, 112777054.
  Isoquercitrin <=> Rutin. Isoquercitrin + UDP-L-rhamnose <=> Rutin + UDP (R04900, EC 2.4.1.159). Catalysed by flavonol-3-O-glucoside L-rhamnosyltransferase: 112711420, 112779780.
  Quercetin <=> Isoquercitrin. Isoquercitrin + H2O <=> Quercetin + beta-D-Glucose (R13065, EC 3.2.1.21). Catalysed by beta-glucosidase: 112696961, 112702200, 112702870, 112716851, 112716852, 112716853, 112720028, 112741458, 112754842, 112765003, 112765206, 112783185, 112783186, 112783188, 112791998, 112796161, 140172914; beta-glucosidase: 112705587, 112705630, 112722942, 112722947, 112741191, 112741192, 112751027, 112795888, 112795890, 112802300.
  Taxifolin <=> Dihydrokaempferol. Dihydrokaempferol + [Reduced NADPH---hemoprotein reductase] + Oxygen <=> Taxifolin + [Oxidized NADPH---hemoprotein reductase] + H2O (R03124, EC 1.14.14.82). Catalysed by flavonoid 3'-monooxygenase: 112716295, 112783881.
  Dihydrokaempferol <=> cis-3,4-Leucopelargonidin. cis-3,4-Leucopelargonidin + 2-Oxoglutarate + Oxygen <=> Dihydrokaempferol + Succinate + CO2 + H2O (R06540, EC 1.14.20.4). Catalysed by anthocyanidin synthase: 112749557, 112800850.
  Caffeate <=> Ferulate. S-Adenosyl-L-methionine + Caffeate <=> S-Adenosyl-L-homocysteine + Ferulate (R03366, EC 2.1.1.68). Catalysed by caffeic acid 3-O-methyltransferase / acetylserotonin O-methyltransferase / flavone 3'-O-methyltransferase: 112698013, 112715717, 112784538.
  Ferulate <=> Feruloyl-CoA. ATP + Ferulate + CoA <=> AMP + Diphosphate + Feruloyl-CoA (R02194, EC 6.2.1.12). Catalysed by 4-coumarate--CoA ligase: 112698272, 112698284, 112706825, 112708172, 112716768, 112720134, 112723541, 112723543, 112736452, 112737229, 112737230, 112737232, 112740804, 112747479, 112749801, 112771440, 112771695, 112783076, 112785525, 112791069, 112795528, 112800084, 112801342.
  5-Hydroxyferuloyl-CoA <=> 5-Hydroxyconiferaldehyde. 5-Hydroxyferuloyl-CoA + NADPH + H+ <=> 5-Hydroxyconiferaldehyde + CoA + NADP+ (R06569, EC 1.2.1.44). Catalysed by cinnamoyl-CoA reductase: 112703807, 112709743, 112737202, 112737203, 112737738, 112738336, 112738338, 112773195, 112776189, 112789274, 112789275, 112789862, 112790514, 112790515, 112790516, 112790517.
  5-Hydroxyferuloyl-CoA <=> Sinapoyl-CoA. 5-Hydroxyferuloyl-CoA + S-Adenosyl-L-methionine <=> Sinapoyl-CoA + S-Adenosyl-L-homocysteine (R06578, EC 2.1.1.104). Catalysed by caffeoyl-CoA O-methyltransferase: 112715608, 112720490, 112720495, 112727631, 112745809, 112751320, 112782895, 112784679, 112799008, 112799024, 112802037.
  Sinapoyl-CoA <=> Sinapoyl aldehyde. Sinapoyl aldehyde + CoA + NADP+ <=> Sinapoyl-CoA + NADPH + H+ (R02220, EC 1.2.1.44). Catalysed by cinnamoyl-CoA reductase: 112703807, 112709743, 112737202, 112737203, 112737738, 112738336, 112738338, 112773195, 112776189, 112789274, 112789275, 112789862, 112790514, 112790515, 112790516, 112790517.
  Ferulate <=> 5-Hydroxyferulic acid. Ferulate + NADPH + H+ + Oxygen <=> 5-Hydroxyferulic acid + NADP+ + H2O (R07440, EC 1.14.13.-). Catalysed by ferulate-5-hydroxylase: 112720314, 112736935, 112749500, 112789146, 112789657, 112800781.
  5-Hydroxyferulic acid <=> Sinapate. S-Adenosyl-L-methionine + 5-Hydroxyferulic acid <=> S-Adenosyl-L-homocysteine + Sinapate (R02379, EC 2.1.1.68). Catalysed by caffeic acid 3-O-methyltransferase / acetylserotonin O-methyltransferase / flavone 3'-O-methyltransferase: 112698013, 112715717, 112784538.
  Sinapate <=> Sinapoyl-CoA. ATP + Sinapate + CoA <=> AMP + Diphosphate + Sinapoyl-CoA (R02221, EC 6.2.1.12). Catalysed by 4-coumarate--CoA ligase: 112698272, 112698284, 112706825, 112708172, 112716768, 112720134, 112723541, 112723543, 112736452, 112737229, 112737230, 112737232, 112740804, 112747479, 112749801, 112771440, 112771695, 112783076, 112785525, 112791069, 112795528, 112800084, 112801342.
  5-Hydroxyferulic acid <=> 5-Hydroxyferuloyl-CoA. 5-Hydroxyferulic acid + CoA + ATP <=> 5-Hydroxyferuloyl-CoA + AMP + Diphosphate (R06583, EC 6.2.1.12). Catalysed by 4-coumarate--CoA ligase: 112698272, 112698284, 112706825, 112708172, 112716768, 112720134, 112723541, 112723543, 112736452, 112737229, 112737230, 112737232, 112740804, 112747479, 112749801, 112771440, 112771695, 112783076, 112785525, 112791069, 112795528, 112800084, 112801342.
  4-Coumaryl alcohol <=> p-Hydroxyphenyl lignin (R04007, EC 1.11.1.7). Catalysed by peroxidase: 112695881, 112696127, 112696335, 112696336, 112696341, 112696399, 112696880, 112696883, 112696964, 112697184, 112697186, 112697395, 112697602, 112697826, 112702310, 112702311, 112702699, 112702702, 112702704, 112702976, 112703123, 112703368, 112705729, 112706576, 112707021, 112707213, 112707649, 112708384, 112709331, 112709885, 112710403, 112711118, 112711694, 112712330, 112712927, 112714871, PNC2 (112714872), 112714898, 112715276, 112715722, 112715819, 112716017, 112716210, 112716806, 112718012, 112719903, 112719904, 112719905, 112719906, 112720341, 112720643, 112721220, 112722928, 112723189, 112723581, 112723657, 112728138, 112728645, 112729283, 112729386, 112729387, 112733567, 112734453, 112737096, 112737548, 112738241, 112741447, 112741448, 112741450, 112741451, 112741452, 112741453, 112741459, 112741789, 112742224, 112742225, 112743806, PNC1 (112743807), 112743808, 112747702, 112748390, 112748720, 112749369, 112749406, 112749970, 112750484, 112751597, 112751618, 112754354, 112754578, 112754741, 112754743, 112755077, 112755082, 112755315, 112755482, 112755624, 112755831, 112758023, 112758738, 112761111, 112765574, 112765801, 112766174, 112766730, 112767040, 112769096, 112770925, 112771976, 112772018, 112772485, 112773309, 112775078, 112775102, 112776362, 112776650, 112777165, 112778513, 112779679, 112782318, 112782699, 112784111, 112784413, 112784477, 112784649, 112785078, 112785414, 112786686, 112786741, 112789003, 112789186, 112789426, 112789622, 112791534, 112792259, 112793723, 112793739, 112793770, 112793786, 112794185, 112794247, 112794602, 112796151, 112796152, 112796153, 112796154, 112796157, 112796162, 112796578, 112797150, 112797151, 112797152, 112800233, 112800309, 112800509, 112800604, 112800757, 112801165, 112801773, 112801792, 112802723, 112802771, 140177226; peroxiredoxin 6: 112734639, 112792423.
  5-O-Caffeoylshikimic acid <=> Caffeate. 5-O-Caffeoylshikimic acid + H2O <=> Caffeate + Shikimate (R10701, EC 3.1.1.-). Catalysed by caffeoylshikimate esterase: 112697465, 112712081, 112802224.
  Coniferyl alcohol <=> Guaiacyl lignin (R02596, EC 1.11.1.7). Catalysed by peroxidase: 112695881, 112696127, 112696335, 112696336, 112696341, 112696399, 112696880, 112696883, 112696964, 112697184, 112697186, 112697395, 112697602, 112697826, 112702310, 112702311, 112702699, 112702702, 112702704, 112702976, 112703123, 112703368, 112705729, 112706576, 112707021, 112707213, 112707649, 112708384, 112709331, 112709885, 112710403, 112711118, 112711694, 112712330, 112712927, 112714871, PNC2, 112714898, 112715276, 112715722, 112715819, 112716017, 112716210, 112716806, 112718012, 112719903, 112719904, 112719905, 112719906, 112720341, 112720643, 112721220, 112722928, 112723189, 112723581, 112723657, 112728138, 112728645, 112729283, 112729386, 112729387, 112733567, 112734453, 112737096, 112737548, 112738241, 112741447, 112741448, 112741450, 112741451, 112741452, 112741453, 112741459, 112741789, 112742224, 112742225, 112743806, PNC1, 112743808, 112747702, 112748390, 112748720, 112749369, 112749406, 112749970, 112750484, 112751597, 112751618, 112754354, 112754578, 112754741, 112754743, 112755077, 112755082, 112755315, 112755482, 112755624, 112755831, 112758023, 112758738, 112761111, 112765574, 112765801, 112766174, 112766730, 112767040, 112769096, 112770925, 112771976, 112772018, 112772485, 112773309, 112775078, 112775102, 112776362, 112776650, 112777165, 112778513, 112779679, 112782318, 112782699, 112784111, 112784413, 112784477, 112784649, 112785078, 112785414, 112786686, 112786741, 112789003, 112789186, 112789426, 112789622, 112791534, 112792259, 112793723, 112793739, 112793770, 112793786, 112794185, 112794247, 112794602, 112796151, 112796152, 112796153, 112796154, 112796157, 112796162, 112796578, 112797150, 112797151, 112797152, 112800233, 112800309, 112800509, 112800604, 112800757, 112801165, 112801773, 112801792, 112802723, 112802771, 140177226; peroxiredoxin 6: 112734639, 112792423.
  Sinapyl alcohol <=> Syringyl lignin (R03919, EC 1.11.1.7). Catalysed by peroxidase: 112695881, 112696127, 112696335, 112696336, 112696341, 112696399, 112696880, 112696883, 112696964, 112697184, 112697186, 112697395, 112697602, 112697826, 112702310, 112702311, 112702699, 112702702, 112702704, 112702976, 112703123, 112703368, 112705729, 112706576, 112707021, 112707213, 112707649, 112708384, 112709331, 112709885, 112710403, 112711118, 112711694, 112712330, 112712927, 112714871, PNC2, 112714898, 112715276, 112715722, 112715819, 112716017, 112716210, 112716806, 112718012, 112719903, 112719904, 112719905, 112719906, 112720341, 112720643, 112721220, 112722928, 112723189, 112723581, 112723657, 112728138, 112728645, 112729283, 112729386, 112729387, 112733567, 112734453, 112737096, 112737548, 112738241, 112741447, 112741448, 112741450, 112741451, 112741452, 112741453, 112741459, 112741789, 112742224, 112742225, 112743806, PNC1, 112743808, 112747702, 112748390, 112748720, 112749369, 112749406, 112749970, 112750484, 112751597, 112751618, 112754354, 112754578, 112754741, 112754743, 112755077, 112755082, 112755315, 112755482, 112755624, 112755831, 112758023, 112758738, 112761111, 112765574, 112765801, 112766174, 112766730, 112767040, 112769096, 112770925, 112771976, 112772018, 112772485, 112773309, 112775078, 112775102, 112776362, 112776650, 112777165, 112778513, 112779679, 112782318, 112782699, 112784111, 112784413, 112784477, 112784649, 112785078, 112785414, 112786686, 112786741, 112789003, 112789186, 112789426, 112789622, 112791534, 112792259, 112793723, 112793739, 112793770, 112793786, 112794185, 112794247, 112794602, 112796151, 112796152, 112796153, 112796154, 112796157, 112796162, 112796578, 112797150, 112797151, 112797152, 112800233, 112800309, 112800509, 112800604, 112800757, 112801165, 112801773, 112801792, 112802723, 112802771, 140177226; peroxiredoxin 6: 112734639, 112792423.
  2,3-Bisphospho-D-glycerate <=> 2-Phospho-D-glycerate. 2,3-Bisphospho-D-glycerate + H2O <=> 2-Phospho-D-glycerate + Orthophosphate (R09532, EC 3.1.3.80). Catalysed by multiple inositol-polyphosphate phosphatase / 2,3-bisphosphoglycerate 3-phosphatase: 112716382, 112782484, 112783531.
  D-Fructose 6-phosphate <=> D-Fructose 1,6-bisphosphate. Diphosphate + D-Fructose 6-phosphate <=> Orthophosphate + D-Fructose 1,6-bisphosphate (R00764, EC 2.7.1.90). Catalysed by diphosphate-dependent phosphofructokinase: 112706049, 112717116, 112722856, 112741257, 112782475, 112794535, 112795956.
  D-Ribulose 5-phosphate <=> D-Ribulose. ATP + D-Ribulose <=> ADP + D-Ribulose 5-phosphate (R01526, EC 2.7.1.47). Catalysed by D-ribulokinase: 112698469, 112723528; D-ribulokinase: 112736928, 112789152.
  GTP <=> GMP. GTP + H2O <=> GMP + Diphosphate (R00426, EC 3.6.1.9). Catalysed by ectonucleotide pyrophosphatase/phosphodiesterase family member 1/3: 112732364, 112751348, 112790705, 112802013.
  GMP <=> GDP. GDP + H2O <=> GMP + Orthophosphate (R00328, EC 3.6.1.5). Catalysed by apyrase: 112750372, 112801619; apyrase: 112697026, 112697027, 112716873, 112754913, 112754914, 112754915, 112784188.
  GDP <=> GTP. GTP + H2O <=> GDP + Orthophosphate (R00335, EC 3.6.1.5). Catalysed by apyrase: 112750372, 112801619; apyrase: 112697026, 112697027, 112716873, 112754913, 112754914, 112754915, 112784188.
  GTP <=> Guanosine 3'-diphosphate 5'-triphosphate. ATP + GTP <=> AMP + Guanosine 3'-diphosphate 5'-triphosphate (R00429, EC 2.7.6.5). Catalysed by GTP pyrophosphokinase: 112695776, 112702984, 112710502, 112771499, 112776389.
  GDP <=> GTP. GTP + Pyruvate <=> GDP + Phosphoenolpyruvate (R00430, EC 2.7.1.40). Catalysed by pyruvate kinase: 112696606, 112711157, 112711539, 112711585, 112727515, 112728884, 112729011, 112741923, 112747988, 112749929, 112751461, 112751883, 112754338, 112758846, 112759042, 112761457, 112775412, 112776029, 112777374, 112789640, 112796637, 112800416, 112801207, 112801888, 112802947, 140177242.
  GTP <=> 3',5'-Cyclic GMP. GTP <=> 3',5'-Cyclic GMP + Diphosphate (R00434, EC 4.6.1.2). Catalysed by leucine-rich repeat receptor-like protein kinase PEPR: 112772139; guanylate cyclase: 112733606, 112791565.
  Guanine <=> GMP. GMP + Diphosphate <=> Guanine + 5-Phospho-alpha-D-ribose 1-diphosphate (R01229, EC 2.4.2.8). Catalysed by hypoxanthine phosphoribosyltransferase: 112712487, 112779597.
  Guanosine <=> Xanthosine. Guanosine + H2O <=> Xanthosine + Ammonia (R02145, EC 3.5.4.15). Catalysed by guanosine deaminase: 112707174, 112710940, 112710942, 112722716, 112738412, 112776293, 112790634.
  Xanthine <=> Xanthosine 5'-phosphate. Xanthosine 5'-phosphate + Diphosphate <=> Xanthine + 5-Phospho-alpha-D-ribose 1-diphosphate (R02142, EC 2.4.2.8). Catalysed by hypoxanthine phosphoribosyltransferase: 112712487, 112779597.
  Xanthosine 5'-phosphate <=> Xanthosine. Xanthosine 5'-phosphate + H2O <=> Xanthosine + Orthophosphate (R02719, EC 3.1.3.5). Catalysed by 5'/3'-nucleotidase: 112706537, 112749875, 112769021, 112801265.
